A KEGG organism pathway
Organism: Streptococcus dysgalactiae subsp. equisimilis GGS_124 (Prokaryotes > Bacteria > Bacilli > Streptococcus) (part 4 of 4)
Genes are placed on KEGG's reference pathway by orthology. The organism may not use every step.

Further reactions
3-Hydroxypimeloyl-CoA <=> 3-Oxopimeloyl-CoA. 3-Hydroxypimeloyl-CoA + NAD+ <=> 3-Oxopimeloyl-CoA + NADH + H+ (R05305, EC 1.1.1.35). Catalysed by 3-hydroxyacyl-CoA dehydrogenase: SDEG_1598.
3-Oxopimeloyl-CoA <=> Glutaryl-CoA. 3-Oxopimeloyl-CoA + CoA <=> Glutaryl-CoA + Acetyl-CoA (R05586, EC 2.3.1.16). Catalysed by acetyl-CoA acyltransferase: SDEG_1597.
Biotin <=> Biotinyl-5'-AMP. ATP + Biotin <=> Diphosphate + Biotinyl-5'-AMP (R01074, EC 6.3.4.15). Catalysed by BirA family transcriptional regulator, biotin operon repressor / biotin---[acetyl-CoA-carboxylase] ligase: birA (SDEG_1373).
Biotinyl-5'-AMP <=> Holo-[carboxylase]. Biotinyl-5'-AMP + Apo-[carboxylase] <=> AMP + Holo-[carboxylase] (R05145, EC 6.3.4.15). Catalysed by BirA family transcriptional regulator, biotin operon repressor / biotin---[acetyl-CoA-carboxylase] ligase: birA.
HCO3- <=> CO2. HCO3- + H+ <=> CO2 + H2O (R10092, EC 4.2.1.1). Catalysed by carbonic anhydrase: SDEG_1972.
Starch <=> Dextrin. Starch <=> Dextrin + Maltose (R02112, EC 3.2.1.1, 3.2.1.133). Catalysed by alpha-amylase: amyE (SDEG_0325), amyE (SDEG_0326), amyS (SDEG_0546); cyclomaltodextrinase / maltogenic alpha-amylase / neopullulanase: amyB (SDEG_1304).
Cyclomaltodextrin <=> Maltodextrin. Cyclomaltodextrin + H2O <=> Maltodextrin (R03122, EC 3.2.1.54). Catalysed by cyclomaltodextrinase / maltogenic alpha-amylase / neopullulanase: amyB.
Maltodextrin <=> Maltose. Maltodextrin + H2O <=> Maltose (R11262, EC 3.2.1.1, 3.2.1.133). Catalysed by alpha-amylase: amyE, amyS; cyclomaltodextrinase / maltogenic alpha-amylase / neopullulanase: amyB.
Maltose <=> D-Glucose. Maltose + H2O <=> 2 D-Glucose (R00028, EC 3.2.1.20). Catalysed by alpha-glucosidase: SDEG_1899.
Maltose <=> D-Glucose. Amylose + n D-Glucose <=> n Maltose (R05196, EC 2.4.1.25). Catalysed by 4-alpha-glucanotransferase: malQ.
Tetrahydrobiopterin <=> 7,8-Dihydrobiopterin. Tetrahydrobiopterin + NADP+ <=> 7,8-Dihydrobiopterin + NADPH + H+ (R11765, EC 1.5.1.3). Catalysed by dihydrofolate reductase: dyr.
N-Acetylneuraminate <=> N-Acetyl-D-mannosamine. N-Acetylneuraminate <=> N-Acetyl-D-mannosamine + Pyruvate (R01811, EC 4.1.3.3). Catalysed by N-acetylneuraminate lyase: nanH (SDEG_1953).
(GalNAc)2 (GlcA)1 (S)2 <=> DWA-2. G12336 + H2O <=> DWA-2 + N-Acetylgalactosamine 4-sulfate (R07825, EC 3.2.1.35). Catalysed by hyaluronoglucosaminidase: hyl.
Propanoate <=> Propanoyl phosphate. ATP + Propanoate <=> ADP + Propanoyl phosphate (R01353, EC 2.7.2.1). Catalysed by acetate kinase: ackA.
D-Galactosamine 6-phosphate <=> D-Tagatose 6-phosphate. D-Galactosamine 6-phosphate + H2O <=> D-Tagatose 6-phosphate + Ammonia (R08365, EC 3.5.99.-). Catalysed by D-galactosamine 6-phosphate deaminase/isomerase: agaS (SDEG_0676).
D-Tagatose 6-phosphate <=> D-Tagatose 1,6-bisphosphate. D-Tagatose 6-phosphate + ATP <=> D-Tagatose 1,6-bisphosphate + ADP (R03236, EC 2.7.1.11, 2.7.1.144). Catalysed by 6-phosphofructokinase 1: pfkA; tagatose 6-phosphate kinase: lacC (SDEG_1760).
D-Tagatose 1,6-bisphosphate <=> D-Glyceraldehyde 3-phosphate. D-Tagatose 1,6-bisphosphate <=> Glycerone phosphate + D-Glyceraldehyde 3-phosphate (R01069, EC 4.1.2.40). Catalysed by tagatose 1,6-diphosphate aldolase: lacD.1 (SDEG_0677), lacD.1 (SDEG_1758).
D-Tagatose 6-phosphate <=> D-Tagatose 1,6-bisphosphate. CTP + D-Tagatose 6-phosphate <=> CDP + D-Tagatose 1,6-bisphosphate (R03237, EC 2.7.1.11). Catalysed by 6-phosphofructokinase 1: pfkA.
D-Tagatose 6-phosphate <=> D-Tagatose 1,6-bisphosphate. UTP + D-Tagatose 6-phosphate <=> UDP + D-Tagatose 1,6-bisphosphate (R03238, EC 2.7.1.11). Catalysed by 6-phosphofructokinase 1: pfkA.
D-Tagatose 6-phosphate <=> D-Tagatose 1,6-bisphosphate. ITP + D-Tagatose 6-phosphate <=> IDP + D-Tagatose 1,6-bisphosphate (R03239, EC 2.7.1.11). Catalysed by 6-phosphofructokinase 1: pfkA.
myo-Inositol 4-phosphate <=> myo-Inositol. myo-Inositol 4-phosphate + H2O <=> myo-Inositol + Orthophosphate (R01186, EC 3.1.3.25). Catalysed by myo-inositol-1(or 4)-monophosphatase: SDEG_1064.
Glycerone <=> Glycerone phosphate. Phosphoenolpyruvate + Glycerone <=> Pyruvate + Glycerone phosphate (R01012, EC 2.7.1.121). Catalysed by phosphoenolpyruvate---glycerone phosphotransferase subunit DhaK: SDEG_0556; phosphoenolpyruvate---glycerone phosphotransferase subunit DhaL: SDEG_0557; phosphoenolpyruvate---glycerone phosphotransferase subunit DhaM: SDEG_0558.
Glycerone <=> Glycerol. Glycerol + NAD+ <=> Glycerone + NADH + H+ (R01034, EC 1.1.1.6). Catalysed by glycerol dehydrogenase: gldA (SDEG_0177).
3,4-Dihydroxymandelaldehyde <=> 3,4-Dihydroxyphenylethyleneglycol. 3,4-Dihydroxyphenylethyleneglycol + NAD+ <=> 3,4-Dihydroxymandelaldehyde + NADH + H+ (R04880, EC 1.1.1.1). Catalysed by acetaldehyde dehydrogenase / alcohol dehydrogenase: adh2; alcohol dehydrogenase, propanol-preferring: adhA.
3'-Phosphoadenylyl sulfate <=> Adenylyl sulfate. 3'-Phosphoadenylyl sulfate + H2O <=> Adenylyl sulfate + Orthophosphate (R00508, EC 3.1.3.7). Catalysed by bifunctional oligoribonuclease and PAP phosphatase NrnA: SDEG_0689.
Galactitol <=> Galactitol 1-phosphate. Galactitol + Protein N(pi)-phospho-L-histidine <=> Galactitol 1-phosphate + Protein histidine (R05570, EC 2.7.1.200). Catalysed by galactitol PTS system EIIA component: SDEG_0305; galactitol PTS system EIIB component: SDEG_0307; galactitol PTS system EIIC component: SDEG_0306.
Lactose <=> alpha-D-Glucose + D-Galactose. Lactose + H2O <=> alpha-D-Glucose + D-Galactose (R01678, EC 3.2.1.23). Catalysed by beta-galactosidase: lacZ (SDEG_1577).
D-Galactose 6-phosphate <=> D-Tagatose 6-phosphate (R03240, EC 5.3.1.26). Catalysed by galactose-6-phosphate isomerase: lacB1 (SDEG_1761), lacA1 (SDEG_1762).
Raffinose <=> Melibiose. Raffinose + H2O <=> Melibiose + D-Fructose (R02410, EC 3.2.1.26). Catalysed by beta-fructofuranosidase: scrB.
Stachyose <=> D-Gal alpha 1->6D-Gal alpha 1->6D-Glucose. Stachyose + H2O <=> D-Gal alpha 1->6D-Gal alpha 1->6D-Glucose + D-Fructose (R03635, EC 3.2.1.26). Catalysed by beta-fructofuranosidase: scrB.
sn-Glycerol 3-phosphate <=> Glycerone phosphate. sn-Glycerol 3-phosphate + NAD+ <=> Glycerone phosphate + NADH + H+ (R00842, EC 1.1.1.94). Catalysed by glycerol-3-phosphate dehydrogenase (NAD(P)+): gpsA (SDEG_1979).
sn-Glycerol 3-phosphate <=> Glycerone phosphate. sn-Glycerol 3-phosphate + NADP+ <=> Glycerone phosphate + NADPH + H+ (R00844, EC 1.1.1.94). Catalysed by glycerol-3-phosphate dehydrogenase (NAD(P)+): gpsA.
sn-Glycerol 3-phosphate <=> Glycerone phosphate. sn-Glycerol 3-phosphate + Oxygen <=> Glycerone phosphate + Hydrogen peroxide (R00846, EC 1.1.3.21). Catalysed by alpha-glycerophosphate oxidase: glpO (SDEG_1741).
sn-Glycerol 3-phosphate <=> Glycerol. ATP + Glycerol <=> ADP + sn-Glycerol 3-phosphate (R00847, EC 2.7.1.30). Catalysed by glycerol kinase: glpK (SDEG_1742).
sn-Glycerol 3-phosphate <=> 1-Acyl-sn-glycerol 3-phosphate. Acyl phosphate + sn-Glycerol 3-phosphate <=> 1-Acyl-sn-glycerol 3-phosphate + Orthophosphate (R12241, EC 2.3.1.275). Catalysed by acyl phosphate:glycerol-3-phosphate acyltransferase: SDEG_1175.
1,2-Diacyl-sn-glycerol <=> Phosphatidate. ATP + 1,2-Diacyl-sn-glycerol <=> ADP + Phosphatidate (R02240, EC 2.7.1.107). Catalysed by diacylglycerol kinase (ATP): SDEG_0717.
Diglucosyldiacylglycerol <=> Glycerophosphoglycoglycerolipid. Phosphatidylglycerol + Diglucosyldiacylglycerol <=> 1,2-Diacyl-sn-glycerol + Glycerophosphoglycoglycerolipid (R05081, EC 2.7.8.20). Catalysed by lipoteichoic acid synthase: SDEG_0773.
1,2-Diacyl-sn-glycerol <=> 1,2-Diacyl-3-alpha-D-glucosyl-sn-glycerol. UDP-glucose + 1,2-Diacyl-sn-glycerol <=> UDP + 1,2-Diacyl-3-alpha-D-glucosyl-sn-glycerol (R10850, EC 2.4.1.337). Catalysed by 1,2-diacylglycerol 3-alpha-glucosyltransferase: SDEG_0548.
1,2-Diacyl-3-alpha-D-glucosyl-sn-glycerol <=> alpha-Kojibiosyldiacylglycerol. UDP-glucose + 1,2-Diacyl-3-alpha-D-glucosyl-sn-glycerol <=> UDP + alpha-Kojibiosyldiacylglycerol (R05164, EC 2.4.1.208). Catalysed by 1,2-diacylglycerol-3-alpha-glucose alpha-1,2-glucosyltransferase: SDEG_0547.
alpha-Kojibiosyldiacylglycerol <=> Glycerophosphoglycoglycerolipid. Phosphatidylglycerol + alpha-Kojibiosyldiacylglycerol <=> 1,2-Diacyl-sn-glycerol + Glycerophosphoglycoglycerolipid (R10849, EC 2.7.8.20). Catalysed by lipoteichoic acid synthase: SDEG_0773.
N-Acetyl-D-glucosamine 6-phosphate <=> D-Glucosamine 6-phosphate. N-Acetyl-D-glucosamine 6-phosphate + H2O <=> D-Glucosamine 6-phosphate + Acetate (R02059, EC 3.5.1.25). Catalysed by N-acetylglucosamine-6-phosphate deacetylase: nagA (SDEG_1751).
N-Acetyl-D-glucosamine 6-phosphate <=> N-Acetyl-D-mannosamine 6-phosphate (R02087, EC 5.1.3.9). Catalysed by N-acylglucosamine-6-phosphate 2-epimerase: SDEG_1959.
CDP-diacylglycerol <=> Phosphatidylglycerophosphate. CDP-diacylglycerol + sn-Glycerol 3-phosphate <=> CMP + Phosphatidylglycerophosphate (R01801, EC 2.7.8.5). Catalysed by CDP-diacylglycerol---glycerol-3-phosphate 3-phosphatidyltransferase: pgsA (SDEG_2159).
Phosphatidylglycerophosphate <=> Phosphatidylglycerol. Phosphatidylglycerophosphate + H2O <=> Phosphatidylglycerol + Orthophosphate (R02029, EC 3.1.3.27). Catalysed by phosphatidylglycerophosphatase: SDEG_0367.
Cardiolipin <=> Phosphatidylglycerol. 2 Phosphatidylglycerol <=> Cardiolipin + Glycerol (R07390, EC 2.7.8.-). Catalysed by cardiolipin synthase A/B: SDEG_1026.
D-Glucose 6-phosphate <=> D-Glucose. ATP + D-Glucose <=> ADP + D-Glucose 6-phosphate (R00299, EC 2.7.1.2). Catalysed by glucokinase: glcK.
D-Glucose 6-phosphate <=> D-Fructose 6-phosphate (R00771, EC 5.3.1.9). Catalysed by glucose-6-phosphate isomerase: pgi.
Lactosylceramide <=> Glucosylceramide. Lactosylceramide + H2O <=> Glucosylceramide + D-Galactose (R03355, EC 3.2.1.23). Catalysed by beta-galactosidase: lacZ.
Cys-Gly <=> Glycine + L-Cysteine. Cys-Gly + H2O <=> L-Cysteine + Glycine (R00899, EC 3.4.11.2). Catalysed by aminopeptidase N: pepN (SDEG_1056).
Glutathione <=> R-S-Glutathione. RX + Glutathione <=> Halide + R-S-Glutathione (R03522, EC 2.5.1.18). Catalysed by glutathione S-transferase: SDEG_1287.
R-S-Cysteinylglycine <=> S-Substituted L-cysteine. R-S-Cysteinylglycine + H2O <=> S-Substituted L-cysteine + Glycine (R04951, EC 3.4.11.2). Catalysed by aminopeptidase N: pepN.
Glutathione disulfide <=> Glutathione. 2 Glutathione + NADP+ <=> Glutathione disulfide + NADPH + H+ (R00115, EC 1.8.1.7). Catalysed by glutathione reductase (NADPH): gor (SDEG_0778).
Glutathione disulfide <=> Glutathione. Hydrogen peroxide + 2 Glutathione <=> Glutathione disulfide + 2 H2O (R00274, EC 1.11.1.9). Catalysed by glutathione peroxidase: SDEG_0619.
4-Hydroxy-2-oxoglutarate <=> Glyoxylate. 4-Hydroxy-2-oxoglutarate <=> Pyruvate + Glyoxylate (R00470, EC 4.1.3.42). Catalysed by 2-dehydro-3-deoxyphosphogluconate aldolase / (4S)-4-hydroxy-2-oxoglutarate aldolase: kgdA, SDEG_1365.
L-Asparagine <=> L-Aspartate. ATP + L-Aspartate + Ammonia <=> AMP + Diphosphate + L-Asparagine (R00483, EC 6.3.1.1). Catalysed by aspartate--ammonia ligase: asnA (SDEG_1541).
L-Asparagine <=> L-Aspartate. L-Asparagine + H2O <=> L-Aspartate + Ammonia (R00485, EC 3.5.1.1). Catalysed by L-asparaginase: asnB (SDEG_1852).
ITP <=> IMP. ITP + H2O <=> IMP + Diphosphate (R00720, EC 3.6.1.66). Catalysed by XTP/dITP diphosphohydrolase: SDEG_0414.
ITP <=> IDP. ATP + IDP <=> ADP + ITP (R00722, EC 2.7.4.6). Catalysed by nucleoside-diphosphate kinase: ndk.
Ethanol <=> Acetaldehyde. Ethanol + NAD+ <=> Acetaldehyde + NADH + H+ (R00754, EC 1.1.1.1). Catalysed by acetaldehyde dehydrogenase / alcohol dehydrogenase: adh2; alcohol dehydrogenase, propanol-preferring: adhA.
D-Ribose <=> D-Ribose 5-phosphate. ATP + D-Ribose <=> ADP + D-Ribose 5-phosphate (R01051, EC 2.7.1.15). Catalysed by ribokinase: rbsK (SDEG_1536).
ADP-ribose <=> D-Ribose 5-phosphate. ADP-ribose + H2O <=> AMP + D-Ribose 5-phosphate (R01054, EC 3.6.1.13, 3.6.1.-). Catalysed by ADP-ribose diphosphatase: SDEG_0485.
Butanal <=> Butanoyl-CoA. Butanal + CoA + NAD+ <=> Butanoyl-CoA + NADH + H+ (R01172, EC 1.2.1.10). Catalysed by acetaldehyde dehydrogenase / alcohol dehydrogenase: adh2.
L-Asparagine <=> 2-Oxosuccinamate. L-Asparagine + 2-Oxo acid <=> 2-Oxosuccinamate + L-Amino acid (R01346, EC 2.6.1.14). Catalysed by asparagine---oxo-acid transaminase: aspC (SDEG_0667).
Deoxycytidine <=> dCMP. dCMP + H2O <=> Deoxycytidine + Orthophosphate (R01664, EC 3.1.3.-). Catalysed by pyrimidine 5'-nucleotidase: SDEG_1203.
Butanoic acid <=> Butanoyl-CoA. Butanoyl-CoA + Acetate <=> Butanoic acid + Acetyl-CoA (R01179, EC 2.8.3.8). Catalysed by acetate CoA/acetoacetate CoA-transferase alpha subunit: atoD.1; acetate CoA/acetoacetate CoA-transferase beta subunit: atoA.
(R)-S-Lactoylglutathione <=> (R)-Lactate. (R)-S-Lactoylglutathione + H2O <=> Glutathione + (R)-Lactate (R01736, EC 3.1.2.6). Catalysed by hydroxyacylglutathione hydrolase: SDEG_0665.
(S)-Lactaldehyde <=> Methylglyoxal. (S)-Lactaldehyde + NAD+ <=> Methylglyoxal + NADH + H+ (R10715, EC 1.1.1.6). Catalysed by glycerol dehydrogenase: gldA.
Nicotinamide-beta-riboside <=> Nicotinamide. Nicotinamide-beta-riboside + Orthophosphate <=> Nicotinamide + alpha-D-Ribose 1-phosphate (R02294, EC 2.4.2.1). Catalysed by purine-nucleoside phosphorylase: punA; purine-nucleoside phosphorylase: deoD2.
Nicotinamide D-ribonucleotide <=> NAD+. ATP + Nicotinamide D-ribonucleotide <=> Diphosphate + NAD+ (R00137, EC 2.7.7.18). Catalysed by nicotinate-nucleotide adenylyltransferase: nadD.
Deoxycytidine <=> Deoxyuridine. Deoxycytidine + H2O <=> Deoxyuridine + Ammonia (R02485, EC 3.5.4.5). Catalysed by cytidine deaminase: cdd.
Deoxyuridine <=> dUMP. ATP + Deoxyuridine <=> ADP + dUMP (R02099, EC 2.7.1.21). Catalysed by thymidine kinase: tdk.
Deoxyuridine <=> dUMP. dUMP + H2O <=> Deoxyuridine + Orthophosphate (R02102, EC 3.1.3.-). Catalysed by pyrimidine 5'-nucleotidase: SDEG_1203.
Deoxyuridine <=> Uracil. Deoxyuridine + Orthophosphate <=> Uracil + 2-Deoxy-D-ribose 1-phosphate (R02484, EC 2.4.2.2, 2.4.2.1). Catalysed by pyrimidine-nucleoside phosphorylase: pdp; purine-nucleoside phosphorylase: punA; purine-nucleoside phosphorylase: deoD2.
(R)-S-Lactoylglutathione <=> Methylglyoxal. (R)-S-Lactoylglutathione <=> Glutathione + Methylglyoxal (R02530, EC 4.4.1.5). Catalysed by lactoylglutathione lyase: SDEG_0461, gloA (SDEG_0542).
beta-D-Fructose 6-phosphate <=> alpha-D-Glucose 6-phosphate. alpha-D-Glucose 6-phosphate <=> beta-D-Fructose 6-phosphate (R02740, EC 5.3.1.9). Catalysed by glucose-6-phosphate isomerase: pgi.
2-Deoxy-D-ribose 1-phosphate <=> 2-Deoxy-D-ribose 5-phosphate (R02749, EC 5.4.2.7). Catalysed by phosphopentomutase: deoB.
2-Deoxy-D-ribose 5-phosphate <=> D-Glyceraldehyde 3-phosphate. 2-Deoxy-D-ribose 5-phosphate <=> D-Glyceraldehyde 3-phosphate + Acetaldehyde (R01066, EC 4.1.2.4). Catalysed by deoxyribose-phosphate aldolase: deoC (SDEG_1049).
2-Deoxy-D-ribose 5-phosphate <=> Deoxyribose. 2-Deoxy-D-ribose 5-phosphate + ADP <=> Deoxyribose + ATP (R02750, EC 2.7.1.15). Catalysed by ribokinase: rbsK.
3-Oxoacyl-[acyl-carrier protein] <=> (3R)-3-Hydroxyacyl-[acyl-carrier protein]. (3R)-3-Hydroxyacyl-[acyl-carrier protein] + NADP+ <=> 3-Oxoacyl-[acyl-carrier protein] + NADPH + H+ (R02767, EC 1.1.1.100). Catalysed by 3-oxoacyl-[acyl-carrier protein] reductase: SDEG_0480, fabG.
(3R)-3-Hydroxyacyl-[acyl-carrier protein] <=> trans-2,3-Dehydroacyl-[acyl-carrier protein]. (3R)-3-Hydroxyacyl-[acyl-carrier protein] <=> trans-2,3-Dehydroacyl-[acyl-carrier protein] + H2O (R10208, EC 4.2.1.59). Catalysed by 3-hydroxyacyl-[acyl-carrier-protein] dehydratase: fabZ.
UDP-N-acetylmuramoyl-L-alanine <=> UDP-N-acetylmuramoyl-L-alanyl-D-glutamate. ATP + UDP-N-acetylmuramoyl-L-alanine + D-Glutamate <=> ADP + Orthophosphate + UDP-N-acetylmuramoyl-L-alanyl-D-glutamate (R02783, EC 6.3.2.9). Catalysed by UDP-N-acetylmuramoylalanine--D-glutamate ligase: murD (SDEG_1510).
UDP-N-acetylmuramoyl-L-alanyl-D-glutamate <=> UDP-N-acetylmuramoyl-L-alanyl-gamma-D-glutamyl-L-lysine. ATP + UDP-N-acetylmuramoyl-L-alanyl-D-glutamate + L-Lysine <=> ADP + Orthophosphate + UDP-N-acetylmuramoyl-L-alanyl-gamma-D-glutamyl-L-lysine (R02786, EC 6.3.2.7). Catalysed by UDP-N-acetylmuramoyl-L-alanyl-D-glutamate-L-lysine ligase: murE (SDEG_0435).
UDP-N-acetylmuramoyl-L-alanyl-gamma-D-glutamyl-L-lysine <=> UDPMurNAc(oyl-L-Ala-D-gamma-Glu-L-Lys-D-Ala-D-Ala). ATP + UDP-N-acetylmuramoyl-L-alanyl-gamma-D-glutamyl-L-lysine + D-Alanyl-D-alanine <=> ADP + Orthophosphate + UDPMurNAc(oyl-L-Ala-D-gamma-Glu-L-Lys-D-Ala-D-Ala) (R04573, EC 6.3.2.10). Catalysed by UDP-N-acetylmuramoyl-tripeptide--D-alanyl-D-alanine ligase: murF.
UDPMurNAc(oyl-L-Ala-D-gamma-Glu-L-Lys-D-Ala-D-Ala) <=> MurAc(oyl-L-Ala-D-gamma-Glu-L-Lys-D-Ala-D-Ala)-diphospho-undecaprenol. UDPMurNAc(oyl-L-Ala-D-gamma-Glu-L-Lys-D-Ala-D-Ala) + di-trans,poly-cis-Undecaprenyl phosphate <=> UMP + MurAc(oyl-L-Ala-D-gamma-Glu-L-Lys-D-Ala-D-Ala)-diphospho-undecaprenol (R05629, EC 2.7.8.13). Catalysed by phospho-N-acetylmuramoyl-pentapeptide-transferase: mraY.
MurAc(oyl-L-Ala-D-gamma-Glu-L-Lys-D-Ala-D-Ala)-diphospho-undecaprenol <=> Undecaprenyl-diphospho-N-acetylmuramoyl-(N-acetylglucosamine)-L-alanyl-gamma-D-glutamyl-L-lysyl-D-alanyl-D-alanine. MurAc(oyl-L-Ala-D-gamma-Glu-L-Lys-D-Ala-D-Ala)-diphospho-undecaprenol + UDP-N-acetyl-alpha-D-glucosamine <=> Undecaprenyl-diphospho-N-acetylmuramoyl-(N-acetylglucosamine)-L-alanyl-gamma-D-glutamyl-L-lysyl-D-alanyl-D-alanine + UDP (R05662, EC 2.4.1.227). Catalysed by UDP-N-acetylglucosamine--N-acetylmuramyl-(pentapeptide) pyrophosphoryl-undecaprenol N-acetylglucosamine transferase: murG.
Undecaprenyl-diphospho-N-acetylmuramoyl-(N-acetylglucosamine)-L-alanyl-gamma-D-glutamyl-L-lysyl-D-alanyl-D-alanine <=> Undecaprenyl-diphospho-N-acetylmuramoyl-(N-acetylglucosamine)-L-alanyl-D-isoglutaminyl-L-lysyl-D-alanyl-D-alanine. ATP + Undecaprenyl-diphospho-N-acetylmuramoyl-(N-acetylglucosamine)-L-alanyl-gamma-D-glutamyl-L-lysyl-D-alanyl-D-alanine + Ammonia <=> ADP + Orthophosphate + Undecaprenyl-diphospho-N-acetylmuramoyl-(N-acetylglucosamine)-L-alanyl-D-isoglutaminyl-L-lysyl-D-alanyl-D-alanine (R05030, EC 6.3.5.13). Catalysed by lipid II isoglutaminyl synthase (glutamine-hydrolysing): SDEG_1242; lipid II isoglutaminyl synthase (glutamine-hydrolysing): SDEG_1241.
Undecaprenyl-diphospho-N-acetylmuramoyl-(N-acetylglucosamine)-L-alanyl-gamma-D-glutamyl-L-lysyl-D-alanyl-D-alanine <=> Undecaprenyl-diphospho-N-acetylmuramoyl-(N-acetylglucosamine)-L-alanyl-gamma-D-glutamyl-L-lysyl-(L-alanyl)-D-alanyl-D-alanine. L-Alanyl-tRNA + Undecaprenyl-diphospho-N-acetylmuramoyl-(N-acetylglucosamine)-L-alanyl-gamma-D-glutamyl-L-lysyl-D-alanyl-D-alanine <=> tRNA(Ala) + Undecaprenyl-diphospho-N-acetylmuramoyl-(N-acetylglucosamine)-L-alanyl-gamma-D-glutamyl-L-lysyl-(L-alanyl)-D-alanyl-D-alanine (R08779, EC 2.3.2.10). Catalysed by serine/alanine adding enzyme: murM (SDEG_0637), SDEG_0947.
Undecaprenyl-diphospho-N-acetylmuramoyl-(N-acetylglucosamine)-L-alanyl-gamma-D-glutamyl-L-lysyl-(L-alanyl)-D-alanyl-D-alanine <=> Undecaprenyl-diphospho-N-acetylmuramoyl-(N-acetylglucosamine)-L-alanyl-gamma-D-glutamyl-L-lysyl-(L-alanyl-L-alanyl)-D-alanyl-D-alanine. L-Alanyl-tRNA + Undecaprenyl-diphospho-N-acetylmuramoyl-(N-acetylglucosamine)-L-alanyl-gamma-D-glutamyl-L-lysyl-(L-alanyl)-D-alanyl-D-alanine <=> tRNA(Ala) + Undecaprenyl-diphospho-N-acetylmuramoyl-(N-acetylglucosamine)-L-alanyl-gamma-D-glutamyl-L-lysyl-(L-alanyl-L-alanyl)-D-alanyl-D-alanine (R08780, EC 2.3.2.-). Catalysed by alanine adding enzyme: SDEG_0636.
XTP <=> Xanthosine 5'-phosphate. XTP + H2O <=> Xanthosine 5'-phosphate + Diphosphate (R02720, EC 3.6.1.66). Catalysed by XTP/dITP diphosphohydrolase: SDEG_0414.
Pantetheine <=> Pantetheine 4'-phosphate. ATP + Pantetheine <=> ADP + Pantetheine 4'-phosphate (R02971, EC 2.7.1.33). Catalysed by type I pantothenate kinase: coaA.
3-Mercaptolactate <=> Mercaptopyruvate. 3-Mercaptolactate + NAD+ <=> Mercaptopyruvate + NADH + H+ (R03104, EC 1.1.1.27). Catalysed by L-lactate dehydrogenase: ldh.
UDP-N-acetylmuramoyl-L-alanine <=> UDP-N-acetylmuramate. ATP + UDP-N-acetylmuramate + L-Alanine <=> ADP + Orthophosphate + UDP-N-acetylmuramoyl-L-alanine (R03193, EC 6.3.2.8). Catalysed by UDP-N-acetylmuramate--alanine ligase: murC (SDEG_0403).
Carbamate <=> Carbamoyl phosphate. ATP + Carbamate <=> ADP + Carbamoyl phosphate (R01395, EC 2.7.2.2, 6.3.5.5). Catalysed by carbamate kinase: arcC; carbamoyl-phosphate synthase large subunit: carB; carbamoyl-phosphate synthase small subunit: carA.
L-Selenocysteine <=> L-Alanine + Hydrogen selenide. L-Selenocysteine + Reduced acceptor <=> Hydrogen selenide + L-Alanine + Acceptor (R03599, EC 4.4.1.16). Catalysed by cysteine desulfurase / selenocysteine lyase: sufS (SDEG_0351).
Glutaminyl-tRNA <=> L-Glutamyl-tRNA(Gln). Glutaminyl-tRNA + L-Glutamate + Orthophosphate + ADP <=> L-Glutamyl-tRNA(Gln) + L-Glutamine + ATP + H2O (R03905, EC 6.3.5.7). Catalysed by aspartyl-tRNA(Asn)/glutamyl-tRNA(Gln) amidotransferase subunit A: gatA (SDEG_1838); aspartyl-tRNA(Asn)/glutamyl-tRNA(Gln) amidotransferase subunit B: gatB (SDEG_1837); aspartyl-tRNA(Asn)/glutamyl-tRNA(Gln) amidotransferase subunit C: gatC (SDEG_1839).
L-Glutamyl-tRNA(Gln) <=> L-Glutamate. ATP + L-Glutamate + tRNA(Gln) <=> AMP + Diphosphate + L-Glutamyl-tRNA(Gln) (R03651, EC 6.1.1.24). Catalysed by nondiscriminating glutamyl-tRNA synthetase: gltX.
L-Selenomethionine <=> Selenomethionyl-tRNA(Met). ATP + L-Selenomethionine + tRNA(Met) <=> AMP + Diphosphate + Selenomethionyl-tRNA(Met) (R04773, EC 6.1.1.10). Catalysed by methionyl-tRNA synthetase: metS (SDEG_0473).
D-Urobilinogen <=> Bilirubin beta-diglucuronide. Bilirubin beta-diglucuronide + 2 H2O + 3 Reduced acceptor <=> D-Urobilinogen + 2 D-Glucuronate + 3 Acceptor (R04979, EC 3.2.1.31). Catalysed by beta-glucuronidase: SDEG_1367.
trans-3-Chloroallyl aldehyde <=> trans-3-Chloro-2-propene-1-ol. trans-3-Chloro-2-propene-1-ol + NAD+ <=> trans-3-Chloroallyl aldehyde + NADH + H+ (R05233, EC 1.1.1.1). Catalysed by acetaldehyde dehydrogenase / alcohol dehydrogenase: adh2; alcohol dehydrogenase, propanol-preferring: adhA.
cis-3-Chloroallyl aldehyde <=> cis-3-Chloro-2-propene-1-ol. cis-3-Chloro-2-propene-1-ol + NAD+ <=> cis-3-Chloroallyl aldehyde + NADH + H+ (R05234, EC 1.1.1.1). Catalysed by acetaldehyde dehydrogenase / alcohol dehydrogenase: adh2; alcohol dehydrogenase, propanol-preferring: adhA.
(R)-Lipoate <=> Lipoyl-AMP. ATP + (R)-Lipoate <=> Diphosphate + Lipoyl-AMP (R07770, EC 6.3.1.20). Catalysed by lipoate---protein ligase: lplA, lplB.
N-Acetyl-D-galactosamine <=> N-Acetyl-D-galactosamine 6-phosphate. N-Acetyl-D-galactosamine + Protein N(pi)-phospho-L-histidine <=> N-Acetyl-D-galactosamine 6-phosphate + Protein histidine (R08366, EC 2.7.1.-). Catalysed by N-acetylgalactosamine PTS system EIIA component: SDEG_0648; N-acetylgalactosamine PTS system EIIB component: agaV (SDEG_0646); N-acetylgalactosamine PTS system EIIC component: SDEG_0645; N-acetylgalactosamine PTS system EIID component: agaD (SDEG_0644).
D-Galactosamine <=> D-Galactosamine 6-phosphate. D-Galactosamine + Protein N(pi)-phospho-L-histidine <=> D-Galactosamine 6-phosphate + Protein histidine (R08367, EC 2.7.1.-). Catalysed by N-acetylgalactosamine PTS system EIIA component: SDEG_0648.
scyllo-Inositol <=> 2,4,6/3,5-Pentahydroxycyclohexanone. scyllo-Inositol + NADP+ <=> 2,4,6/3,5-Pentahydroxycyclohexanone + NADPH + H+ (R09954, EC 1.1.1.-). Catalysed by scyllo-inositol 2-dehydrogenase (NADP+): SDEG_0482.
Maltose 6'-phosphate <=> Maltose. Maltose 6'-phosphate + H2O <=> Maltose + Orthophosphate (R10486, EC 3.1.3.90). Catalysed by maltose 6'-phosphate phosphatase: rgfB (SDEG_0223).
Propane-1,2-diol <=> Hydroxyacetone. Propane-1,2-diol + NAD+ <=> Hydroxyacetone + NADH + H+ (R10717, EC 1.1.1.6). Catalysed by glycerol dehydrogenase: gldA.
L-Allothreonine <=> L-2-Amino-3-oxobutanoic acid. L-Allothreonine + NADP+ <=> L-2-Amino-3-oxobutanoic acid + NADPH + H+ (R10851, EC 1.1.1.381). Catalysed by 3-hydroxy acid dehydrogenase / malonic semialdehyde reductase: SDEG_0890.
(S)-2-Aminobutanoate <=> 2-Oxobutanoate. (S)-2-Aminobutanoate + 2-Oxoglutarate <=> 2-Oxobutanoate + L-Glutamate (R10991, EC 2.6.1.42). Catalysed by branched-chain amino acid aminotransferase: bcaT.
(R)-Lipoate <=> Enzyme N6-(lipoyl)lysine. ATP + (R)-Lipoate + [Lipoyl-carrier protein]-L-lysine <=> Protein N6-(lipoyl)lysine + AMP + Diphosphate (R11143, EC 6.3.1.20). Catalysed by lipoate---protein ligase: lplA, lplB.
Acyl-[acyl-carrier protein] <=> Acyl phosphate. Acyl-[acyl-carrier protein] + Orthophosphate <=> Acyl phosphate + Acyl-carrier protein (R12240, EC 2.3.1.274). Catalysed by phosphate acyltransferase: plsX (SDEG_0041).
(R)-Lipoate <=> Lipoylprotein. ATP + (R)-Lipoate + Glycine cleavage system H <=> Lipoylprotein + AMP + Diphosphate (R12433, EC 6.3.1.20). Catalysed by lipoate---protein ligase: lplA, lplB.
Dihydrolipoate <=> Dihydrolipoyl-AMP. ATP + Dihydrolipoate <=> Dihydrolipoyl-AMP + Diphosphate (R12434). Catalysed by lipoate---protein ligase: lplA, lplB.
Acyl-[acyl-carrier protein] + Malonyl-[acyl-carrier protein] <=> 3-Oxoacyl-[acyl-carrier protein] + CO2 + Acyl-carrier protein (R02768, EC 2.3.1.179). Catalysed by 3-oxoacyl-[acyl-carrier-protein] synthase II: fabF.

Other genes on the map
ftsI (SDEG_1465): cell division protein [K00687]
atpB (SDEG_0724): ATP synthase subunit [K02108]
atpF (SDEG_0725): ATP synthase [K02109]
atpE (SDEG_0723): putative H+-transporting ATP synthase chain [K02110]
atpA (SDEG_0727): ATP synthase subunit [K02111; EC 7.1.2.2, 7.2.2.1]
atpD (SDEG_0729): ATP synthase beta chain [K02112; EC 7.1.2.2, 7.2.2.1]
atpH (SDEG_0726): ATP synthase delta chain [K02113]
atpC (SDEG_0730): ATP synthase subunit epsilon [K02114]
atpG (SDEG_0728): ATP synthase subunit [K02115]
nagB (SDEG_1443): glucosamine-6-phosphate isomerase [K02564; EC 3.5.99.6]
SDEG_0130: multimodular transpeptidase-transglycosylase [K03693]
SDEG_0119: hypothetical protein [K03885; EC 1.6.5.9]
pbp1A (SDEG_1711): multimodular transpeptidase-transglycosylase [K05366; EC 2.4.99.28, 3.4.16.4]
dacA (SDEG_0355): putative D-alanyl-D-alanine carboxypeptidase [K07258; EC 3.4.16.4]
SDEG_0856: carboxypeptidase, penicillin-binding protein [K07258; EC 3.4.16.4]
SDEG_1832: putative D,D-carboxypeptidase [K07260; EC 3.4.17.14]
pbp2 (SDEG_2033): putative penicillin-binding protein 2a [K12555; EC 2.4.99.28, 3.4.16.4]
ftsI (SDEG_1724): division specific D,D-transpeptidase [K12556]

Name of this pathway: Metabolic pathways - Streptococcus dysgalactiae subsp. equisimilis GGS_124
KEGG pathway sds01100

Modules complete in this genome
Cysteine biosynthesis, serine => cysteine (M00021)
C10-C20 isoprenoid biosynthesis, bacteria (M00364)
De novo purine biosynthesis, PRPP + glutamine => IMP (M00048)
Adenine ribonucleotide biosynthesis, IMP => ADP,ATP (M00049)
Guanine ribonucleotide biosynthesis, IMP => GDP,GTP (M00050)
Pyrimidine ribonucleotide biosynthesis, UMP => UDP/UTP,CDP/CTP (M00052)
Deoxyribonucleotide biosynthesis, ADP/GDP/CDP/UDP => dATP/dGTP/dCTP/dUTP (M00053)
C1-unit interconversion, prokaryotes (M00140)
Histidine degradation, histidine => N-formiminoglutamate => glutamate (M00045)
Glycolysis, core module involving three-carbon compounds (M00002)
PRPP biosynthesis, ribose-5P => PRPP (M00005)
Glycolysis (Embden-Meyerhof pathway), glucose => pyruvate (M00001)
Pentose phosphate pathway, non-oxidative phase, fructose-6P => ribose-5P (M00007)
Proline biosynthesis, glutamate => proline (M00015)
Threonine biosynthesis, aspartate => homoserine => threonine (M00018)
Coenzyme A biosynthesis, pantothenate => CoA (M00120)
UDP-Glc biosynthesis, Glc => UDP-Glc (M00549)
Ascorbate degradation, ascorbate => D-xylulose-5P (M00550)
F-type ATPase, prokaryotes and chloroplasts (M00157)
Phosphate acetyltransferase-acetate kinase pathway, acetyl-CoA => acetate (M00579)
Fatty acid biosynthesis, initiation (M00082)
Fatty acid biosynthesis, elongation (M00083)
Pyruvate oxidation, pyruvate => acetyl-CoA (M00307)
Glycogen degradation, glycogen => glucose-6P (M00855)
dTDP-L-Rha biosynthesis, Glc-1P => dTDP-L-Rha (M00793)
Glycogen biosynthesis, glucose-1P => glycogen/starch (M00854)
Pyrimidine deoxyribonucleotide biosynthesis, UDP => dTTP (M00938)
UDP-GlcNAc biosynthesis, prokaryotes, Fru-6P => UDP-GlcNAc (M00909)
UDP-MurNAc biosynthesis, Fru-6P => UDP-MurNAc (M00995)
